Lysine degradation in Mycobacterium kansasii
Subsystem of 1768.0 (lanl/friendlyNets), a genome-scale metabolic model of Mycobacterium kansasii. It holds 3 reactions and 3 genes.
The model file names no subsystems; reactions are grouped by the subsystem or pathway that their identifiers have in BiGG, VMH, KEGG or MetaCyc, so a group may be only a fragment of its pathway.

- L-Lysine + H+ -> CO2 + Cadaverine in the cytosol. L-lysine carboxy-lyase (cadaverine-forming) (EC 4.1.1.18), encoded by WP_080674139.1.
- N6-Hydroxy-L-lysine + Acetyl-CoA -> N6-Acetyl-N6-hydroxylysine + CoA in the cytosol. Acetyl-CoA:N6-hydroxy-L-lysine 6-acetyltransferase (EC 2.3.1.102), encoded by WP_023372018.1 or WP_023366546.1.
- 2-Oxo-6-aminocaproate -> delta1-Piperideine-2-carboxylate + H2O + H+ in the cytosol. 6-Amino-2-oxohexanoate cyclation, no gene assigned.